GCF_964062635.1_Pediococcus_ethanolidurans_CIRM-BIA2669_protein_gapfilled_noO2_appliedMedium (Shinzen31/models_gapfilled): Methane metabolism
Organism: an organism or community that the file does not name
3 reactions and 2 genes.
The model file names no subsystems; reactions are grouped by the subsystem or pathway that their identifiers have in BiGG, VMH, KEGG or MetaCyc, so a group may be only a fragment of its pathway.

reaction | equation | compartment | EC | gene rule | PMID
rxn04791_c0: S-(hydroxymethyl)glutathione synthase | GSH + Formaldehyde <=> S-(Hydroxymethyl)glutathione | cytosol | 4.4.1.22 | - | -
rxn00545_c0: ATP:D-fructose-6-phosphate 1-phosphotransferase | ATP + D-fructose-6-phosphate => ADP + H+ + D-fructose-1,6-bisphosphate | cytosol | 2.7.1.11 | WP_057806074.1 | -
rxn00786_c0: D-fructose-1,6-bisphosphate D-glyceraldehyde-3-phosphate-lyase (glycerone-phosphate-forming) | D-fructose-1,6-bisphosphate <=> Glycerone-phosphate + Glyceraldehyde3-phosphate | cytosol | 4.1.2.13 | WP_057807955.1 | -